One subsystem of KBase model GCF_000242595.2, a genome-scale metabolic model of Spirochaeta africana DSM 8902: 11 reactions and 10 genes.
The model file names no subsystems; reactions are grouped by the subsystem or pathway that their identifiers have in BiGG, VMH, KEGG or MetaCyc, so a group may be only a fragment of its pathway.

1. CoA:apo-[acyl-carrier-protein] pantetheinephosphotransferase, EC 2.7.8.-, 2.7.8.7
   CoA + apo-ACP <-> Adenosine 3-5-bisphosphate + ACP  (cytosol)
   Genes: SPIAF_RS05335 and SPIAF_RS15065
   KEGG R01625

2. ATP:pantothenate 4'-phosphotransferase, EC 2.7.1.33
   ATP + PAN <-> ADP + H+ + 4-phosphopantothenate  (cytosol)
   Genes: SPIAF_RS14030
   KEGG R03018

3. (R)-4'-Phosphopantothenate:L-cysteine ligase, EC 6.3.2.5
   CTP + L-Cysteine + 4-phosphopantothenate -> PPi + CMP + 2 H+ + (R)-4'-Phosphopantothenoyl-L-cysteine  (cytosol)
   Genes: SPIAF_RS03795
   KEGG R04231

4. N-[(R)-4'-Phosphopantothenoyl]-L-cysteine carboxy-lyase, EC 4.1.1.36
   H+ + (R)-4'-Phosphopantothenoyl-L-cysteine -> CO2 + Phosphopantetheine  (cytosol)
   Genes: SPIAF_RS03795
   KEGG R03269

5. ATP:pantetheine-4'-phosphate adenylyltransferase, EC 2.7.7.3
   ATP + Phosphopantetheine <-> PPi + Dephospho-CoA  (cytosol)
   Genes: SPIAF_RS08380
   KEGG R03035

6. ATP:dephospho-CoA 3'-phosphotransferase, EC 2.7.1.24
   ATP + Dephospho-CoA -> ADP + CoA + H+  (cytosol)
   Genes: SPIAF_RS13470
   KEGG R00130

7. (R)-4'-Phosphopantothenate:L-cysteine ligase, EC 6.3.2.5, 6.3.2.51
   ATP + L-Cysteine + 4-phosphopantothenate -> PPi + AMP + 2 H+ + (R)-4'-Phosphopantothenoyl-L-cysteine  (cytosol)
   Genes: SPIAF_RS03795
   KEGG R04230

8. (R)-Pantoate:NADP+ 2-oxidoreductase, EC 1.1.1.169
   NADP + Pantoate <-> NADPH + H+ + 2-Dehydropantoate  (cytosol)
   Genes: SPIAF_RS02645
   KEGG R02472

9. 5,10-Methylenetetrahydrofolate:3-methyl-2-oxobutanoate hydroxymethyltransferase, EC 2.1.2.11
   H2O + 3-Methyl-2-oxobutanoate + 5-10-Methylenetetrahydrofolate <-> Tetrahydrofolate + 2-Dehydropantoate  (cytosol)
   Genes: SPIAF_RS14040
   KEGG R01226

10. 2,3-Dihydroxy-3-methylbutanoate:NADP+ oxidoreductase (isomerizing), EC 1.1.1.86
   NADPH + H+ + ALCTT <-> NADP + 2,3-Dihydroxy-isovalerate  (cytosol)
   Genes: SPIAF_RS02645
   KEGG R03051

11. 2,3-Dihydroxy-3-methylbutanoate hydro-lyase, EC 4.2.1.9
   2,3-Dihydroxy-isovalerate -> H2O + 3-Methyl-2-oxobutanoate  (cytosol)
   Genes: SPIAF_RS08225 and SPIAF_RS11800
   KEGG R01209

Genes: SPIAF_RS03795, SPIAF_RS08225, SPIAF_RS11800, SPIAF_RS13470, SPIAF_RS08380, SPIAF_RS05335, SPIAF_RS15065, SPIAF_RS14030, SPIAF_RS02645, SPIAF_RS14040

Subsystem: Pantothenate and CoA biosynthesis